# Cardiolipin Biosynthesis CL(i-15:0/i-15:0/25:0/a-25:0) (PW539566)

Organism: Mus musculus
Category: Metabolic
Propagated by homology from PW451313

## Summary
Cardiolipin (CL) is an important component of the inner mitochondrial membrane where it constitutes about 20% of the total lipid composition. It is essential for the optimal function of numerous enzymes that are involved in mitochondrial energy metabolism (Wikipedia). Cardiolipin biosynthesis occurs mainly in the mitochondria, but there also exists an alternative synthesis route for CDP-diacylglycerol that takes place in the endoplasmic reticulum. This second route may supplement this pathway. All membrane-localized enzymes are coloured dark green in the image. First, dihydroxyacetone phosphate (or glycerone phosphate) from glycolysis is used by the cytosolic enzyme glycerol-3-phosphate dehydrogenase [NAD(+)] to synthesize sn-glycerol 3-phosphate. Second, the mitochondrial outer membrane enzyme glycerol-3-phosphate acyltransferase esterifies an acyl-group to the sn-1 position of sn-glycerol 3-phosphate to form 1-acyl-sn-glycerol 3-phosphate (lysophosphatidic acid or LPA). Third, the enzyme 1-acyl-sn-glycerol-3-phosphate acyltransferase converts LPA into phosphatidic acid (PA or 1,2-diacyl-sn-glycerol 3-phosphate) by esterifying an acyl-group to the sn-2 position of the glycerol backbone. PA is then transferred to the inner mitochondrial membrane to continue cardiolipin synthesis. Fourth, magnesium-dependent phosphatidate cytidylyltransferase catalyzes the conversion of PA into CDP-diacylglycerol. Fifth, CDP-diacylglycerol--glycerol-3-phosphate 3-phosphatidyltransferase synthesizes phosphatidylglycerophosphate (PGP). Sixth, phosphatidylglycerophosphatase and protein-tyrosine phosphatase dephosphorylates PGP to form phosphatidylglycerol (PG). Last, cardiolipin synthase catalyzes the synthesis of cardiolipin by transferring a phosphatidyl group from a second CDP-diacylglycerol to PG. It requires a divalent metal cation cofactor.

## Reactions among these elements
1. Dihydroxyacetone phosphate + NADH => Glycerol 3-phosphate + NAD; catalysed by Glycerol-3-phosphate dehydrogenase [NAD(+)], cytoplasmic (Gpd1)
2. Isopentadecanoyl-CoA + Glycerol 3-phosphate => Coenzyme A + LysoPA(i-15:0/0:0); catalysed by Glycerol-3-phosphate acyltransferase

## Proteins
Glycerol-3-phosphate dehydrogenase [NAD(+)], cytoplasmic (Gpd1, P13707); Glycerol-3-phosphate dehydrogenase [NAD(+)], cytoplasmic (Gpd1, Q5DTS5); 1-Acyl-sn-glycerol-3-phosphate acyltransferase epsilon (Agpat5, Q9D1E8); 1-acyl-sn-glycerol-3-phosphate acyltransferase epsilon (Agpat5, Q8CGN6); Phosphatidate cytidylyltransferase 2 (Cds2, Q99L43); Phosphatidate cytidylyltransferase 2 (Cds2, Q6NSU1); CDP-diacylglycerol--glycerol-3-phosphate 3-phosphatidyltransferase, mitochondrial (Pgs1, Q8BHF7); CDP-diacylglycerol--glycerol-3-phosphate 3-phosphatidyltransferase, mitochondrial (Pgs1, Q8R4R7); Phosphatidylglycerophosphatase and protein-tyrosine phosphatase 1 (Ptpmt1, Q66GT5); Phosphatidylglycerophosphatase and protein-tyrosine phosphatase 1 (Ptpmt1, Q9D622); Glycerol-3-phosphate acyltransferase; Cardiolipin synthase

## Genes in the diagram
Gpam, Crls1

## Metabolites
CDP-DG(i-15:0/i-15:0); Coenzyme A; Cytidine monophosphate; Cytidine triphosphate; Dihydroxyacetone phosphate; Glycerol 3-phosphate; Hydrogen Ion; Isopentadecanoyl-CoA; LysoPA(i-15:0/0:0); NAD; NADH; PA(i-15:0/i-15:0); PG(16:0/16:0); Phosphate; Pyrophosphate; Water